Organism: Homo sapiens
Category: Metabolic

Summary
A triglyceride (TG, triacylglycerol, TAG, or triacylglyceride) is an ester derived from glycerol and three fatty acids. Triglycerides are the main constituents of body fat in humans and other animals, as well as vegetable fat. They are also present in the blood to enable the bidirectional transference of adipose fat and blood glucose from the liver, and are a major component of human skin oils. (Wikipedia) De novo biosynthesis of triglycerides is also known as the phosphatidic acid pathway, and it is mainly associated with the liver and adipose tissue. All membrane-localized enzymes are coloured dark green in the image. First, dihydroxyacetone phosphate (or glycerone phosphate) from glycolysis is used by the cytosolic enzyme glycerol-3-phosphate dehydrogenase [NAD(+)] to synthesize sn-glycerol 3-phosphate. Second, the mitochondrial outer membrane enzyme glycerol-3-phosphate acyltransferase esterifies an acyl-group to the sn-1 position of sn-glycerol 3-phosphate to form 1-acyl-sn-glycerol 3-phosphate (lysophosphatidic acid or LPA). The next three steps are localized to the endoplasmic reticulum membrane. The enzyme 1-acyl-sn-glycerol-3-phosphate acyltransferase converts LPA into phosphatidic acid (1,2-diacyl-sn-glycerol 3-phosphate) by esterifying an acyl-group to the sn-2 position of the glycerol backbone. Next, magnesium-dependent phosphatidate phosphatase catalyzes the conversion of phosphatidic acid into diacylglycerol. Last, the enzyme diacylglycerol O-acyltransferase synthesizes triacylglycerol from diacylglycerol and a fatty acyl-CoA.

Reactions and transport
1. NADH + Dihydroxyacetone phosphate + Hydrogen Ion => NAD + Glycerol 3-phosphate; enzyme: Glycerol-3-phosphate dehydrogenase [NAD(+)], cytoplasmic (GPD1)
2. Pentadecanoyl-CoA + Glycerol 3-phosphate => Coenzyme A + LPA(15:0/0:0); enzyme: Glycerol-3-phosphate acyltransferase 1, mitochondrial (GPAM)
3. LPA(15:0/0:0) + cis-Vaccenoyl-CoA => Coenzyme A + PA(15:0/18:1(11Z)); enzyme: 1-acyl-sn-glycerol-3-phosphate acyltransferase alpha (AGPAT1)
4. Water + PA(15:0/18:1(11Z)) => DG(15:0/18:1(11Z)/0:0) + Phosphate; enzyme: Phosphatidate phosphatase LPIN1 (LPIN1)
5. DG(15:0/18:1(11Z)/0:0) + cis-Vaccenoyl-CoA => Coenzyme A + TG(15:0/18:1(11Z)/18:1(11Z)); enzyme: Diacylglycerol O-acyltransferase 1 (DGAT1)

Linked pathways
Glycolysis via Dihydroxyacetone phosphate

Proteins
Glycerol-3-phosphate acyltransferase 1, mitochondrial (GPAM, Q9HCL2); Glycerol-3-phosphate dehydrogenase [NAD(+)], cytoplasmic (GPD1, P21695); 1-acyl-sn-glycerol-3-phosphate acyltransferase alpha (AGPAT1, Q99943); Diacylglycerol O-acyltransferase 1 (DGAT1, O75907); Phosphatidate phosphatase LPIN1 (LPIN1, Q14693)

Metabolites
Coenzyme A; DG(15:0/18:1(11Z)/0:0); Dihydroxyacetone phosphate; Glycerol 3-phosphate; Hydrogen Ion; LPA(15:0/0:0); NAD; NADH; PA(15:0/18:1(11Z)); Pentadecanoyl-CoA; Phosphate; TG(15:0/18:1(11Z)/18:1(11Z)); Water; cis-Vaccenoyl-CoA

References
PMID 18238778, PMID 21873652, PMID 16214399, PMID 8944226, PMID 24549054, PMID 7772607, PMID 14702039, PMID 17974005

Pathway: De Novo Triacylglycerol Biosynthesis TG(15:0/18:1(11Z)/18:1(11Z)) (SMP0017161, PW018036)